dipicolinate biosynthesis in Roseicyclus elongatus
Subsystem of Roseibacterium-elongatum (paromita98/RECONSTRUCTION-OF-GENOME-SCALE-METABOLIC-MODEL), a genome-scale metabolic model of Roseicyclus elongatus. It holds 3 reactions and 3 genes.

reaction | equation | compartment | EC | gene rule | PMID
ATP:L-aspartate 4-phosphotransferase | ATP + L-Aspartate ⇌ ADP + 4-Phospho-L-aspartate | cytosol | 2.7.2.4 | NZ_CP004372_1_100145_101353 | -
L-Aspartate-4-semialdehyde:NADP+ oxidoreductase (phosphorylating) | Phosphate + NADP + L-Aspartate4-semialdehyde ⇌ H+ + NADPH + 4-Phospho-L-aspartate | cytosol | 1.2.1.11 | NZ_CP004372_1_1212435_1211443 | -
L-Aspartate-4-semialdehyde hydro-lyase (adding pyruvate and cyclizing) | Pyruvate + L-Aspartate4-semialdehyde → H2O + H+ + (2S,4S)-4-Hydroxy-2,3,4,5-tetrahydrodipicolinate | cytosol | 4.3.3.7, 4.2.1.52 | NZ_CP004372_1_1242511_1243380 | -

Genes: NZ_CP004372_1_100145_101353, NZ_CP004372_1_1212435_1211443, NZ_CP004372_1_1242511_1243380